One subsystem of iECO103_1326 (pascalaldo/bigg_models_data), a genome-scale metabolic model of an organism or community that the file does not name: 15 reactions and 10 genes.

reaction | equation | compartment | EC | gene rule | PMID
murein polymerizing transglycosylase | 2 Undecaprenyl-diphospho-N-acetylmuramoyl-(N-acetylglucosamine)-L-ala-D-glu-meso-2,6-diaminopimeloyl-D-ala-D-ala [cytosol] → 2 H+ [cytosol] + two linked disacharide pentapeptide murein units (uncrosslinked, middle of chain) [periplasm] + 2 Undecaprenyl diphosphate [cytosol] | several | - | (ECO103_0149 and ECO103_1114) or (ECO103_1114 and ECO103_3036) | -
murein crosslinking transpeptidase 1A:(A2pm->D-ala) (periplasm) | two linked disacharide pentapeptide murein units (uncrosslinked, middle of chain) → two disacharide linked murein units, pentapeptide crosslinked tetrapeptide (A2pm->D-ala) (middle of chain) + D-Alanine | periplasm | - | ECO103_0086 or ECO103_0642 or ECO103_0149 or ECO103_4114 | -
murein D,D-carboxypeptidase (murein5px4p) (periplasm) | two disacharide linked murein units, pentapeptide crosslinked tetrapeptide (A2pm->D-ala) (middle of chain) + H2O → two disacharide linked murein units, tetrapeptide corsslinked tetrapeptide (A2pm->D-ala) (middle of chain) + D-Alanine | periplasm | 3.4.16.4 | ECO103_0639 or ECO103_3929 or ECO103_0883 or ECO103_2488 | -
murein L,D-carboxypeptidase (murein5px4p) (periplasm) | two disacharide linked murein units, pentapeptide crosslinked tetrapeptide (A2pm->D-ala) (middle of chain) + H2O → D-Alanyl-D-alanine + two disacharide linked murein units, tripeptide crosslinked tetrapeptide (A2pm->D-ala) (middle of chain) | periplasm | 3.4.17.13 | - | -
murein crosslinking transpeptidase 1B:(A2pm->A2pm) (periplasm) | two linked disacharide pentapeptide murein units (uncrosslinked, middle of chain) → D-Alanyl-D-alanine + two disacharide linked murein units, pentapeptide corsslinked tripeptide (A2pm->A2pm) (middle of chain) | periplasm | - | ECO103_0149 or ECO103_4114 | -
murein L,D-carboxypeptidase (murein5px3p) (periplasm) | two disacharide linked murein units, pentapeptide corsslinked tripeptide (A2pm->A2pm) (middle of chain) + H2O → two disacharide linked murein units, tripeptide crosslinked tripeptide (A2pm->A2pm) (middle of chain) + D-Alanyl-D-alanine | periplasm | 3.4.17.13 | - | -
murein D,D-carboxypeptidase (murein5p5p) (periplasm) | two linked disacharide pentapeptide murein units (uncrosslinked, middle of chain) + H2O → D-Alanine + two linked disacharide pentapeptide and tetrapeptide murein units (uncrosslinked, middle of chain) | periplasm | 3.4.16.4 | ECO103_0639 or ECO103_3929 or ECO103_0883 or ECO103_2488 | -
murein D,D-carboxypeptidase (murein5p4p) (periplasm) | two linked disacharide pentapeptide and tetrapeptide murein units (uncrosslinked, middle of chain) + H2O → D-Alanine + two linked disacharide tetrapeptide murein units (uncrosslinked, middle of chain) | periplasm | 3.4.16.4 | ECO103_0639 or ECO103_3929 or ECO103_0883 or ECO103_2488 | -
murein L,D-carboxypeptidase (murein4p4p) (periplasm) | two linked disacharide tetrapeptide murein units (uncrosslinked, middle of chain) + H2O → two linked disacharide tetrapeptide and tripeptide murein units (uncrosslinked, middle of chain) + D-Alanine | periplasm | 3.4.17.13 | - | -
murein L,D-carboxypeptidase (murein4p3p) (periplasm) | two linked disacharide tetrapeptide and tripeptide murein units (uncrosslinked, middle of chain) + H2O → two linked disacharide tripeptide murein units (uncrosslinked, middle of chain) + D-Alanine | periplasm | 3.4.17.13 | - | -
murein L,D-carboxypeptidase (murein5p5p) (periplasm) | two linked disacharide pentapeptide murein units (uncrosslinked, middle of chain) + H2O → D-Alanyl-D-alanine + two linked disacharide pentapeptide and tripeptide murein units (uncrosslinked, middle of chain) | periplasm | 3.4.17.13 | - | -
murein D,D-carboxypeptidase (murein5p3p) (periplasm) | H2O + two linked disacharide pentapeptide and tripeptide murein units (uncrosslinked, middle of chain) → two linked disacharide tetrapeptide and tripeptide murein units (uncrosslinked, middle of chain) + D-Alanine | periplasm | 3.4.16.4 | ECO103_0639 or ECO103_3929 or ECO103_0883 or ECO103_2488 | -
murein polymerizing transglycosylase 2 (three linked units) | two linked disacharide pentapeptide murein units (uncrosslinked, middle of chain) [periplasm] + Undecaprenyl-diphospho-N-acetylmuramoyl-(N-acetylglucosamine)-L-ala-D-glu-meso-2,6-diaminopimeloyl-D-ala-D-ala [cytosol] → H+ [cytosol] + Undecaprenyl diphosphate [cytosol] + three linked disacharide pentapeptide murein units (uncrosslinked, middle of chain) [periplasm] | several | - | (ECO103_0149 and ECO103_1114) or (ECO103_1114 and ECO103_3036) | -
murein crosslinking transpeptidase 1A:(A2pm->D-ala) (periplasm) | three linked disacharide pentapeptide murein units (uncrosslinked, middle of chain) → three disacharide linked murein units (pentapeptide crosslinked tetrapeptide (A2pm->D-ala) tetrapeptide corsslinked tetrapeptide (A2pm->D-ala)) (middle of chain) + 2 D-Alanine | periplasm | - | ECO103_0086 or ECO103_0642 or ECO103_4114 or ECO103_0149 | -
murein D,D-carboxypeptidase (murein5px4px4p) (periplasm) | three disacharide linked murein units (pentapeptide crosslinked tetrapeptide (A2pm->D-ala) tetrapeptide corsslinked tetrapeptide (A2pm->D-ala)) (middle of chain) + H2O → D-Alanine + three disacharide linked murein units (tetrapeptide crosslinked tetrapeptide (A2pm->D-ala) & tetrapeptide corsslinked tetrapeptide (A2pm->D-ala)) (middle of chain) | periplasm | 3.4.16.4 | ECO103_0639 or ECO103_3929 or ECO103_0883 or ECO103_2488 | -

Genes: ECO103_0086, ECO103_0642, ECO103_0149, ECO103_4114, ECO103_0639, ECO103_3929, ECO103_0883, ECO103_2488, ECO103_1114, ECO103_3036

Subsystem: Murein Biosynthesis